AGORA2 Helicobacter pylori UM045: Nucleotide interconversion
Organism: Helicobacter pylori UM045
53 reactions and 29 genes.
Reactions are grouped by the subsystem they have in other AGORA2 strains.

1. 2,3-Cyclic UMP 3-nucleotidohydrolase, EC 3.1.4.16
   2,3-cyclic UMP(1-) + H2O -> 3-UMP(2-) + H+  (cytoplasm)
   Genes: H268_RS0106500

2. 2,3-Cyclic CMP 3-nucleotidohydrolase, EC 3.1.4.16
   2,3-Cyclic CMP + H2O -> 3-cmp + H+  (cytoplasm)
   Genes: H268_RS0106500

3. 2,3-Cyclic AMP 3-nucleotidohydrolase, EC 3.1.4.16
   2,3-Cyclic AMP + H2O -> 3-AMP(2-) + H+  (cytoplasm)
   Genes: H268_RS0106500

4. 2,3-Cyclic GMP 3-nucleotidohydrolase, EC 3.1.4.16
   2,3-Cyclic GMP + H2O -> 3-GMP + H+  (cytoplasm)
   Genes: H268_RS0106500

5. Adenylate Kinase, EC 2.7.4.3
   AMP + ATP <-> 2 ADP  (cytoplasm)
   Genes: 1287065.3.268_17.peg

6. adenylate kinase (Inorganic triphosphate), EC 2.7.4.3
   AMP + triphosphate(5-) <-> ADP + Diphosphate  (cytoplasm)
   Genes: H268_RS0101365 or WP_015644294.1

7. Adentylate Kinase (GTP), EC 2.7.4.10, 2.7.4.4
   AMP + GTP <-> ADP + GDP  (cytoplasm)
   Genes: 1287065.3.268_17.peg

8. Adenosine Kinase, EC 2.7.1.20, 2.7.1.74
   Adenosine + ATP -> ADP + AMP + H+  (cytoplasm)
   Genes: WP_024117767.1 or H268_RS0102065

9. Ap4A hydrolase, EC 3.6.1.41
   P(1),P(4)-bis(5-adenosyl) tetraphosphate(4-) + H2O -> 2 ADP + 2 H+  (cytoplasm)
   Genes: WP_024118041.1

10. 3, 5-Bisphosphate Nucleotidase, EC 3.1.3.7, 3.1.3.97
   H2O + adenosine 3,5-bismonophosphate(4-) -> AMP + phosphate  (cytoplasm)

11. Cytidylate Kinase (CMP), EC 2.7.4.14, 2.7.4.25
   ATP + CMP <-> ADP + CDP  (cytoplasm)

12. adenylate kinase (CTP)
   AMP + CTP <-> ADP + CDP  (cytoplasm)
   Genes: 1287065.3.268_17.peg

13. Nucleoside-Diphosphate Kinase (ATP:CDP), EC 2.7.4.6
   ATP + CDP <-> ADP + CTP  (cytoplasm)
   Genes: H268_RS0100340 or WP_000813747.1

14. dCTP deaminase, EC 3.5.4.13
   CTP + H2O + H+ -> Ammonium + UTP  (cytoplasm)
   Genes: H268_RS0106190 or WP_000523102.1

15. CTP Synthase (NH3), EC 6.3.4.2
   ATP + Ammonium + UTP -> ADP + CTP + 2 H+ + phosphate  (cytoplasm)
   Genes: H268_RS0102775

16. Nucleoside-Diphosphate Kinase (ATP:UDP), EC 2.7.4.6
   ATP + UDP <-> ADP + UTP  (cytoplasm)
   Genes: 1287065.3.67_16.peg

17. Uridine triphosphate:AMP phosphotransferase, EC 2.7.4.10
   AMP + UTP <-> ADP + UDP  (cytoplasm)
   Genes: 1287065.3.268_17.peg

18. Ribonucleoside-Diphosphate Reductase (CDP), EC 1.17.4.1
   CDP + Reduced thioredoxin -> dCDP + H2O + Oxidized thioredoxin  (cytoplasm)
   Genes: H268_RS0106150 or H268_RS0103395

19. adenylate kinase (dCTP)
   AMP + dCTP <-> ADP + dCDP  (cytoplasm)
   Genes: 1287065.3.268_17.peg

20. Nucleoside-Diphosphate Kinase (ATP:dCDP), EC 2.7.4.6
   ATP + dCDP <-> ADP + dCTP  (cytoplasm)
   Genes: H268_RS0100340 or WP_000813747.1

21. dCTP deaminase, EC 3.5.4.13
   dCTP + H2O + H+ -> dUTP + Ammonium  (cytoplasm)
   Genes: WP_000523102.1 or H268_RS0106190

22. adenylate kinase (dUTP)
   AMP + dUTP <-> ADP + dUDP  (cytoplasm)
   Genes: 1287065.3.268_17.peg

23. Nucleoside-Diphosphate Kinase (ATP:dUDP), EC 2.7.4.6
   ATP + dUDP <-> ADP + dUTP  (cytoplasm)
   Genes: H268_RS0100340 or WP_000813747.1

24. ATP:dUMP Phosphotransferase, EC 3.2.1.18
   ATP + dUMP <-> ADP + dUDP  (cytoplasm)
   Genes: gmk or H268_RS0102665 or WP_024118155.1

25. Deoxyguanylate Kinase (dGMP:ATP), EC 2.7.4.12, 2.7.4.13, 2.7.4.8
   ATP + dGMP <-> ADP + dGDP  (cytoplasm)
   Genes: gmk or H268_RS0102665 or H268_RS0102665 or gmk

26. adenylate kinase (dGTP)
   AMP + dGTP <-> ADP + dGDP  (cytoplasm)
   Genes: 1287065.3.268_17.peg

27. Nucleoside-Diphosphate Kinase (ATP:dGDP), EC 2.7.4.6
   ATP + dGDP <-> ADP + dGTP  (cytoplasm)
   Genes: H268_RS0100340 or WP_000813747.1

28. Deoxyuridine Phosphorylase, EC 2.4.2.1, 2.4.2.2, 2.4.2.3, 2.4.2.4
   Deoxyuridine + phosphate <-> 2-Deoxy-D-ribose 1-phosphate + uracil  (cytoplasm)
   Genes: H268_RS0104935 or WP_024117898.1 or WP_024118482.1 or WP_024118201.1

29. Nucleoside-Diphosphate Kinase (ATP:GDP), EC 2.7.4.6
   ATP + GDP <-> ADP + GTP  (cytoplasm)
   Genes: H268_RS0100340 or WP_000813747.1

30. Nucleoside-Diphosphate Kinase (ATP:DIDP), EC 2.7.4.6
   ATP + dIDP <-> ADP + dITP(4-)  (cytoplasm)
   Genes: WP_000813747.1

31. Nucleoside-Diphosphate Kinase (ATP:IDP), EC 2.7.4.6
   ATP + IDP(3-) <-> ADP + ITP(3-)  (cytoplasm)
   Genes: H268_RS0100340 or WP_000813747.1

32. ATP:nucleoside-phosphate phosphotransferase
   ATP + Nucleoside phosphate <-> ADP + Nucleoside diphosphate  (cytoplasm)
   Genes: H268_RS0102665 or gmk

33. guanosine-3,5-bis(diphosphate) 3-diphosphatase, EC 3.1.7.2
   H2O + Guanosine 3,5-bis(diphosphate) -> GDP + Diphosphate  (cytoplasm)
   Genes: H268_RS0105190

34. Purine-Nucleoside Phosphorylase (Adenosine), EC 2.4.2.1
   Adenosine + phosphate <-> Adenine + alpha-D-Ribose 1-phosphate  (cytoplasm)
   Genes: H268_RS0104935 or WP_024118201.1 or WP_024118482.1 or WP_024117898.1

35. Purine-Nucleoside Phosphorylase (Xanthosine), EC 2.4.2.-, 2.4.2.1
   phosphate + xanthosine <-> alpha-D-Ribose 1-phosphate + Xanthine  (cytoplasm)
   Genes: H268_RS0104935 or WP_024117898.1 or WP_024118201.1 or WP_024118482.1

36. Ribonucleoside-Diphosphate Reductase (ADP), EC 1.17.4.1
   ADP + Reduced thioredoxin -> dADP + H2O + Oxidized thioredoxin  (cytoplasm)
   Genes: H268_RS0106150 or H268_RS0103395

37. adenylate kinase (dATP)
   AMP + dATP <-> ADP + dADP  (cytoplasm)
   Genes: 1287065.3.268_17.peg

38. guanylate kinase (GMPdATP), EC 2.7.4.8
   dATP + GMP <-> dADP + GDP  (cytoplasm)
   Genes: gmk or H268_RS0102665

39. Nucleoside-Diphosphate Kinase (ATP:dADP), EC 2.7.4.6
   ATP + dADP <-> ADP + dATP  (cytoplasm)
   Genes: H268_RS0100340 or WP_000813747.1

40. ATP:AMP Phosphotransferase Ec:2.7.4.11
   ATP + dAMP(2-) <-> ADP + dADP  (cytoplasm)
   Genes: H268_RS0101365 or WP_015644294.1

41. Ribonucleoside-Diphosphate Reductase (GDP), EC 1.17.4.1
   GDP + Reduced thioredoxin -> dGDP + H2O + Oxidized thioredoxin  (cytoplasm)
   Genes: H268_RS0106150 or H268_RS0103395

42. Ribonucleoside-Diphosphate Reductase (UDP), EC 1.17.4.1
   Reduced thioredoxin + UDP -> dUDP + H2O + Oxidized thioredoxin  (cytoplasm)
   Genes: H268_RS0106150 or H268_RS0103395

43. Sulfate Adenylyltransferase, EC 2.7.7.4
   ATP + H+ + sulfate -> 5-adenylyl sulfate(2-) + Diphosphate  (cytoplasm)
   Genes: 1287065.3.425_11.peg

44. Thymidylate Synthase, EC 2.1.1.45
   dUMP + 5,10-Methylenetetrahydrofolate -> 7,8-Dihydrofolate + dTMP  (cytoplasm)

45. DTMP Kinase, EC 2.7.4.12, 2.7.4.13, 2.7.4.9
   ATP + dTMP -> ADP + dTDP  (cytoplasm)
   Genes: H268_RS0104645 or WP_024118155.1

46. adenylate kinase (dTTP)
   AMP + dTTP <-> ADP + dTDP  (cytoplasm)
   Genes: 1287065.3.268_17.peg

47. Nucleoside-Diphosphate Kinase (ATP:dTDP), EC 2.7.4.6
   ATP + dTDP <-> ADP + dTTP  (cytoplasm)
   Genes: H268_RS0100340 or WP_000813747.1

48. UMP Kinase, EC 2.7.4.14, 2.7.4.22, 2.7.4.4
   ATP + UMP <-> ADP + UDP  (cytoplasm)
   Genes: H268_RS0101365 or WP_015644294.1 or H268_RS0102665 or gmk

49. Adenylosuccinate Synthase, EC 6.3.4.4
   L-aspartate + GTP + IMP -> N6-(1,2-Dicarboxyethyl)-AMP + GDP + 2 H+ + phosphate  (cytoplasm)
   Genes: 1287065.3.457.peg

50. Guanylate Kinase (GMP:ATP), EC 2.7.4.8
   ATP + GMP <-> ADP + GDP  (cytoplasm)
   Genes: H268_RS0102665 or gmk or gmk or H268_RS0102665

51. GMP Reductase, EC 1.7.1.7
   GMP + 2 H+ + NADPH -> IMP + NADP+ + Ammonium  (cytoplasm)
   Genes: 1287065.3.1218.peg

52. IMP Dehydrogenase, EC 1.1.1.205
   H2O + IMP + NAD+ -> H+ + NADH + Xanthosine 5-phosphate  (cytoplasm)
   Genes: 1287065.3.839_19.peg

53. GMP Synthase, EC 6.3.5.2
   ATP + L-glutamine + H2O + Xanthosine 5-phosphate -> AMP + L-glutamate + GMP + 2 H+ + Diphosphate  (cytoplasm)
   Genes: 1287065.3.408_17.peg